Zeatin biosynthesis in Salmonella enterica subsp enterica serovar 4512i str CVM23701
Subsystem of AGORA2 Salmonella enterica subsp enterica serovar 4512i str CVM23701, a genome-scale metabolic model of Salmonella enterica subsp enterica serovar 4512i str CVM23701, version 2.01. It holds 3 reactions and 3 genes.

1. 2-Isopentenyl-diphosphate:ATP delta2-isopentenyltransferase (2IPDPIPT)
   ATP + Dimethylallyl diphosphate + H+ ⇌ Isopentenyladenosine-5-triphosphate + Diphosphate  (cytosol)
   Genes: WP_000764711.1 or SE451236_RS22740

2. O-Acetyl-L-serine acetate-lyase (adding N6-substituted adenine) (ASAL)
   O-Acetyl-L-serine + trans-Zeatin ⇌ Acetate + H+ + Lupinate  (cytosol)
   Genes: WP_001109234.1

3. 2-Isopentenyl-diphosphate:ADP delta2-isopentenyltransferase (IPDPIPT)
   ADP + Dimethylallyl diphosphate + H+ ⇌ Isopnetenyladenosine-5-diphosphate + Diphosphate  (cytosol)
   Genes: WP_000764711.1 or SE451236_RS22740

Genes: WP_000764711.1, SE451236_RS22740, WP_001109234.1